SRR9220747.asm1 (Gibbons-Lab/2021_microbiome_course_data): Secondary transporters
Organism: an organism or community that the file does not name
6 reactions and 3 genes.
The model file names no subsystems; reactions are grouped by the subsystem or pathway that their identifiers have in BiGG, VMH, KEGG or MetaCyc, so a group may be only a fragment of its pathway.

- Cellobiose [extracellular space] + H+ [extracellular space] -> Cellobiose [cytosol] + H+ [cytosol]. CELBt2, encoded by k141_23_215.
- 2-Dehydro-3-deoxy-D-gluconate [extracellular space] + H+ [extracellular space] -> 2-Dehydro-3-deoxy-D-gluconate [cytosol] + H+ [cytosol]. 2-dehydro-3-deoxy-D-gluconate transport via proton symport, reversible, no gene assigned.
- Beta D-Galactose [extracellular space] + H+ [extracellular space] -> Beta D-Galactose [cytosol] + H+ [cytosol]. GALt2_3, encoded by k141_23_215.
- Alpha D-glucose [extracellular space] + H+ [extracellular space] -> Alpha D-glucose [cytosol] + H+ [cytosol]. GLCAt2, encoded by k141_23_215.
- H+ [extracellular space] + D-Sorbitol [extracellular space] -> H+ [cytosol] + D-Sorbitol [cytosol]. D sorbitol transport in via proton symport, encoded by k141_10_43 or k141_23_215.
- Uracil [extracellular space] + Xanthine [extracellular space] -> Uracil [cytosol] + Xanthine [cytosol]. XANt3, encoded by k141_23_341.